A KEGG organism pathway
Organism: Burkholderia humptydooensis 2002721687 (Prokaryotes > Bacteria > Betaproteobacteria > Burkholderia)
The steps and any description are KEGG's general ones. This genome's genes are matched to them by orthology.

## Reaction sequence 1
(1) UDP => dUDP. dUDP + Thioredoxin disulfide + H2O <=> Thioredoxin + UDP (R02018, EC 1.17.4.1). Catalysed by ribonucleoside-diphosphate reductase alpha chain: BW21_3839, BW21_4360, BW21_712; ribonucleoside-diphosphate reductase beta chain: BW21_713.
(2) dUDP <=> dUTP. ATP + dUDP <=> ADP + dUTP (R02331, EC 2.7.4.6). Catalysed by nucleoside-diphosphate kinase: BW21_1816.
(3) dUTP => dUMP. dUTP + H2O <=> dUMP + Diphosphate (R02100, EC 3.6.1.23). Catalysed by dUTP diphosphatase: dut (BW21_3055).
(4) dUMP => dTMP. dUMP + 5,10-Methylenetetrahydrofolate <=> Dihydrofolate + dTMP (R02101, EC 2.1.1.45). Catalysed by thymidylate synthase: thyA (BW21_1298), BW21_1916, BW21_5619.
(5) dTMP => dTDP. ATP + dTMP <=> ADP + dTDP (R02094, EC 2.7.4.9). Catalysed by dTMP kinase: tmk (BW21_1734).
(6) dTDP <=> dTTP. ATP + dTDP <=> ADP + dTTP (R02093, EC 2.7.4.6). Catalysed by nucleoside-diphosphate kinase: BW21_1816.

## Reaction sequence 2
(1) UMP <=> UDP. ATP + UMP <=> ADP + UDP (R00158, EC 2.7.4.22). Catalysed by uridylate kinase: pyrH (BW21_1610).
(2) UDP <=> UTP. ATP + UDP <=> ADP + UTP (R00156, EC 2.7.4.6). Catalysed by nucleoside-diphosphate kinase: BW21_1816.
(3) UTP => CTP. ATP + UTP + Ammonia <=> ADP + Orthophosphate + CTP (R00571, EC 6.3.4.2). Catalysed by CTP synthase: pyrG (BW21_1511). Alternatively: ATP + UTP + L-Glutamine + H2O <=> ADP + Orthophosphate + CTP + L-Glutamate (R00573, EC 6.3.4.2). Catalysed by CTP synthase: pyrG.
(4) CTP <=> CDP. ATP + CDP <=> ADP + CTP (R00570, EC 2.7.4.6). Catalysed by nucleoside-diphosphate kinase: BW21_1816.

## Reaction sequence 3
(1) ADP => dADP. dADP + Thioredoxin disulfide + H2O <=> Thioredoxin + ADP (R02017, EC 1.17.4.1). Catalysed by ribonucleoside-diphosphate reductase alpha chain: BW21_3839, BW21_4360, BW21_712; ribonucleoside-diphosphate reductase beta chain: BW21_713.
(2) dADP => dATP. ATP + dADP <=> ADP + dATP (R01137, EC 2.7.4.6). Catalysed by nucleoside-diphosphate kinase: BW21_1816.
(3) New starting compound: GDP => dGDP. dGDP + Thioredoxin disulfide + H2O <=> GDP + Thioredoxin (R02019, EC 1.17.4.1). Catalysed by ribonucleoside-diphosphate reductase alpha chain: BW21_3839, BW21_4360, BW21_712; ribonucleoside-diphosphate reductase beta chain: BW21_713.
(4) dGDP => dGTP. ATP + dGDP <=> ADP + dGTP (R01857, EC 2.7.4.6). Catalysed by nucleoside-diphosphate kinase: BW21_1816.
(5) New starting compound: CDP => dCDP. dCDP + Thioredoxin disulfide + H2O <=> Thioredoxin + CDP (R02024, EC 1.17.4.1). Catalysed by ribonucleoside-diphosphate reductase alpha chain: BW21_3839, BW21_4360, BW21_712; ribonucleoside-diphosphate reductase beta chain: BW21_713.
(6) dCDP <=> dCTP. ATP + dCDP <=> ADP + dCTP (R02326, EC 2.7.4.6). Catalysed by nucleoside-diphosphate kinase: BW21_1816.
(7) New starting compound: UDP => dUDP. Reaction R02018 (BW21_3839, BW21_4360, BW21_712, BW21_713), as in step 1 of reaction sequence 1.
(8) dUDP <=> dUTP. Reaction R02331 (BW21_1816), as in step 2 of reaction sequence 1.

## Reaction sequence 4
(1) L-Glutamine => Carbamoyl phosphate. 2 ATP + L-Glutamine + HCO3- + H2O <=> 2 ADP + Orthophosphate + L-Glutamate + Carbamoyl phosphate (R00575, EC 6.3.5.5). Catalysed by carbamoyl-phosphate synthase large subunit: carB (BW21_2498); carbamoyl-phosphate synthase small subunit: carA (BW21_2500).
(2) Carbamoyl phosphate => N-Carbamoyl-L-aspartate. Carbamoyl phosphate + L-Aspartate <=> Orthophosphate + N-Carbamoyl-L-aspartate (R01397, EC 2.1.3.2). Catalysed by aspartate carbamoyltransferase catalytic subunit: pyrB (BW21_1006), pyrB (BW21_5683).
(3) N-Carbamoyl-L-aspartate <=> (S)-Dihydroorotate. (S)-Dihydroorotate + H2O <=> N-Carbamoyl-L-aspartate (R01993, EC 3.5.2.3). Catalysed by dihydroorotase: pyrC (BW21_1007), pyrC (BW21_787).
(4) (S)-Dihydroorotate <=> Orotate. (S)-Dihydroorotate + Quinone <=> Orotate + Hydroquinone (R01868, EC 1.3.5.2). Catalysed by dihydroorotate dehydrogenase: pyrD (BW21_2216).
(5) Orotate + 5-Phospho-alpha-D-ribose 1-diphosphate <=> Orotidine 5'-phosphate. Orotidine 5'-phosphate + Diphosphate <=> Orotate + 5-Phospho-alpha-D-ribose 1-diphosphate (R01870, EC 2.4.2.10). Catalysed by orotate phosphoribosyltransferase: pyrE (BW21_389).
(6) Orotidine 5'-phosphate => UMP. Orotidine 5'-phosphate <=> UMP + CO2 (R00965, EC 4.1.1.23). Catalysed by orotidine-5'-phosphate decarboxylase: pyrF (BW21_741).

## Reaction sequence 5 (genes listed for only part of it)
(1) Uracil <=> 5,6-Dihydrouracil. Reaction R00978 or R00977. No gene is listed for this step.
(2) 5,6-Dihydrouracil <=> 3-Ureidopropionate. 5,6-Dihydrouracil + H2O <=> 3-Ureidopropionate (R02269, EC 3.5.2.2). Catalysed by dihydropyrimidinase: hydA (BW21_6332).
(3) 3-Ureidopropionate => beta-Alanine. 3-Ureidopropionate + H2O <=> beta-Alanine + CO2 + Ammonia (R00905, EC 3.5.1.6). Catalysed by beta-ureidopropionase / N-carbamoyl-L-amino-acid hydrolase: BW21_2884, BW21_4351, BW21_4535.
(4) New starting compound: Thymine <=> (R)-5,6-Dihydrothymine. Reaction R01415 or R11026. No gene is listed for this step.
(5) (R)-5,6-Dihydrothymine <=> (R)-3-Ureidoisobutyrate. (R)-5,6-Dihydrothymine + H2O <=> (R)-3-Ureidoisobutyrate (R03055, EC 3.5.2.2). Catalysed by dihydropyrimidinase: hydA.
(6) (R)-3-Ureidoisobutyrate => (R)-3-Amino-2-methylpropanoate. (R)-3-Ureidoisobutyrate + H2O <=> (R)-3-Amino-2-methylpropanoate + CO2 + Ammonia (R04666, EC 3.5.1.6). Catalysed by beta-ureidopropionase / N-carbamoyl-L-amino-acid hydrolase: BW21_2884, BW21_4351, BW21_4535.

## Further reactions
- 3-Oxopropanoate => 3-Hydroxypropanoate. 3-Hydroxypropanoate + NADP+ <=> 3-Oxopropanoate + NADPH + H+ (R09289, EC 1.1.1.-). Catalysed by 3-hydroxypropanoate dehydrogenase: BW21_5396; 3-hydroxy acid dehydrogenase / malonic semialdehyde reductase: BW21_941.
- Uracil => UMP. UMP + Diphosphate <=> Uracil + 5-Phospho-alpha-D-ribose 1-diphosphate (R00966, EC 2.4.2.9). Catalysed by uracil phosphoribosyltransferase: upp (BW21_2811); pyrimidine operon attenuation protein / uracil phosphoribosyltransferase: BW21_1005.
- UMP => Uridine. UMP + H2O <=> Uridine + Orthophosphate (R00963, EC 3.1.3.5). Catalysed by 5'/3'-nucleotidase: surE (BW21_1808).
- dUMP => dUDP. ATP + dUMP <=> ADP + dUDP (R02098, EC 2.7.4.9). Catalysed by dTMP kinase: tmk.
- dUMP => Deoxyuridine. dUMP + H2O <=> Deoxyuridine + Orthophosphate (R02102, EC 3.1.3.5). Catalysed by 5'/3'-nucleotidase: surE.
- Deoxyuridine <=> Uracil. Deoxyuridine + Orthophosphate <=> Uracil + 2-Deoxy-D-ribose 1-phosphate (R02484, EC 2.4.2.4). Catalysed by thymidine phosphorylase: deoA (BW21_4570).
- dTMP => Thymidine. dTMP + H2O <=> Thymidine + Orthophosphate (R01569, EC 3.1.3.5). Catalysed by 5'/3'-nucleotidase: surE.
- Thymidine <=> Thymine + 2-Deoxy-D-ribose 1-phosphate. Thymidine + Orthophosphate <=> Thymine + 2-Deoxy-D-ribose 1-phosphate (R01570, EC 2.4.2.4). Catalysed by thymidine phosphorylase: deoA.
- dTTP => dTMP. dTTP + H2O <=> dTMP + Diphosphate (R11323, EC 3.6.1.-). Catalysed by nucleoside triphosphate pyrophosphatase: maf (BW21_2818).
- UTP => UMP. UTP + H2O <=> UMP + Diphosphate (R00662, EC 3.6.1.-). Catalysed by nucleoside triphosphate pyrophosphatase: maf.
- UTP => dUTP. UTP + Formate <=> dUTP + CO2 + H2O (R11635, EC 1.1.98.6). Catalysed by ribonucleoside-triphosphate reductase (formate): nrdD (BW21_1427).
- CTP => CMP. CTP + H2O <=> CMP + Diphosphate (R00515, EC 3.6.1.-). Catalysed by nucleoside triphosphate pyrophosphatase: maf.
- Cytosine => Uracil. Cytosine + H2O <=> Uracil + Ammonia (R00974, EC 3.5.4.1). Catalysed by cytosine/creatinine deaminase: BW21_5261.
- CMP => Cytidine. CMP + H2O <=> Cytidine + Orthophosphate (R00511, EC 3.1.3.5). Catalysed by 5'/3'-nucleotidase: surE.
- CMP <=> CDP. ATP + CMP <=> ADP + CDP (R00512, EC 2.7.4.25). Catalysed by CMP/dCMP kinase: cmk (BW21_1238).
- dCMP => Deoxycytidine. dCMP + H2O <=> Deoxycytidine + Orthophosphate (R01664, EC 3.1.3.5). Catalysed by 5'/3'-nucleotidase: surE.
- dCMP <=> dCDP. ATP + dCMP <=> ADP + dCDP (R01665, EC 2.7.4.25). Catalysed by CMP/dCMP kinase: cmk.
- 2'-Deoxy-5-hydroxymethylcytidine-5'-diphosphate => 2'-Deoxy-5-hydroxymethylcytidine-5'-triphosphate. 2'-Deoxy-5-hydroxymethylcytidine-5'-diphosphate + ATP <=> 2'-Deoxy-5-hydroxymethylcytidine-5'-triphosphate + ADP (R00139, EC 2.7.4.6). Catalysed by nucleoside-diphosphate kinase: BW21_1816.
- Deoxycytidine => Deoxyuridine. Deoxycytidine + H2O <=> Deoxyuridine + Ammonia (R02485, EC 3.5.4.5). Catalysed by cytidine deaminase: cdd (BW21_4571).
- dCTP => dUTP. dCTP + H2O <=> dUTP + Ammonia (R02325, EC 3.5.4.13). Catalysed by dCTP deaminase: dcd (BW21_2963).
- Cytidine => Uridine. Cytidine + H2O <=> Uridine + Ammonia (R01878, EC 3.5.4.5). Catalysed by cytidine deaminase: cdd.
- CTP => dCTP. CTP + Formate <=> dCTP + CO2 + H2O (R11636, EC 1.1.98.6). Catalysed by ribonucleoside-triphosphate reductase (formate): nrdD.
- 5-Methylcytosine => Thymine. 5-Methylcytosine + H2O <=> Thymine + Ammonia (R01411, EC 3.5.4.1). Catalysed by cytosine/creatinine deaminase: BW21_5261.
- 2',3'-Cyclic UMP => 3'-UMP. 2',3'-Cyclic UMP + H2O <=> 3'-UMP (R03538, EC 3.1.4.16). Catalysed by 2',3'-cyclic-nucleotide 2'-phosphodiesterase / 3'-nucleotidase: BW21_3484.
- 3'-UMP => Uridine. 3'-UMP + H2O <=> Uridine + Orthophosphate (R01877, EC 3.1.3.6). Catalysed by 2',3'-cyclic-nucleotide 2'-phosphodiesterase / 3'-nucleotidase: BW21_3484; 5'/3'-nucleotidase: surE.
- 2',3'-Cyclic CMP => 3'-CMP. 2',3'-Cyclic CMP + H2O <=> 3'-CMP (R03929, EC 3.1.4.16). Catalysed by 2',3'-cyclic-nucleotide 2'-phosphodiesterase / 3'-nucleotidase: BW21_3484.
- 3'-CMP => Cytidine. 3'-CMP + H2O <=> Cytidine + Orthophosphate (R02370, EC 3.1.3.6). Catalysed by 2',3'-cyclic-nucleotide 2'-phosphodiesterase / 3'-nucleotidase: BW21_3484; 5'/3'-nucleotidase: surE.

Name of this pathway: Pyrimidine metabolism - Burkholderia humptydooensis 2002721687
KEGG pathway bul00240
Class: Metabolism > Nucleotide metabolism

## Modules complete in this genome
- Pyrimidine ribonucleotide biosynthesis, UMP => UDP/UTP,CDP/CTP (M00052)
- Deoxyribonucleotide biosynthesis, ADP/GDP/CDP/UDP => dATP/dGTP/dCTP/dUTP (M00053)
- Pyrimidine deoxyribonucleotide biosynthesis, UDP => dTTP (M00938)
